reconA (resendislab/Modeling_Heterogeneity_Cancer_Metabolism_MICOM): Tyrosine metabolism
Organism: Homo sapiens
4 reactions and 6 genes.

1. Hydrogen peroxide synthesis (NADPH dependent), EC 1.6.3.1
   dioxygen + proton + NADPH(4-) -> hydrogen peroxide + NADP(3-)  (cytoplasm)
   Genes: DUOX2 [HGNC:13273] or DUOX1 [HGNC:3062]
   Evidence: PMID 15677770, 15972824
   Note: SAB lumped reaction--first O2 goes to superoxide radical, then dismutes to H2O2

2. Tyrosine:dopa oxidase, EC 1.14.18.1
   dioxygen + 2 L-tyrosine -> 2 L-dopa  (cytoplasm)
   Genes: TYR [HGNC:12442]
   Evidence: PMID 5294951

3. 3-Hydroxy-L-tyrosine carboxy-lyase, EC 4.1.1.28
   proton + L-dopa -> carbon dioxide + dopaminium(1+)  (cytoplasm)
   Genes: DDC [HGNC:2719]

4. dopamine beta-monooxygenase, EC 1.14.17.1
   dioxygen + dopaminium(1+) + L-ascorbate -> water + noradrenaline + dehydroascorbide(1-)  (cytoplasm)
   Genes: MOXD1 [HGNC:21063] or DBH [HGNC:2689]